Fatty acid degradation - Microbulbifer sp. CNSA002
KEGG pathway mcns00071
Organism: Microbulbifer sp. CNSA002 (Prokaryotes > Bacteria > other Gammaproteobacteria > Microbulbifer)
The steps and any description are KEGG's general ones. This genome's genes are matched to them by orthology.
Only part of this genome's gene assignments is listed here.
Class: Metabolism > Lipid metabolism

beta-Oxidation (module M00087, complete in this genome):
1. Palmitoyl-CoA => trans-Hexadec-2-enoyl-CoA. Palmitoyl-CoA + FAD <=> trans-Hexadec-2-enoyl-CoA + FADH2 (R01279, EC 1.3.8.7, 1.3.8.8). Catalysed by acyl-CoA dehydrogenase: ACG1BZ_06520, ACG1BZ_09550, ACG1BZ_09870; long-chain-acyl-CoA dehydrogenase: ACG1BZ_21520.
2. trans-Hexadec-2-enoyl-CoA <=> (S)-3-Hydroxyhexadecanoyl-CoA. (S)-3-Hydroxyhexadecanoyl-CoA <=> trans-Hexadec-2-enoyl-CoA + H2O (R04738, EC 4.2.1.17). Catalysed by 3-hydroxyacyl-CoA dehydrogenase / enoyl-CoA hydratase / 3-hydroxybutyryl-CoA epimerase: ACG1BZ_21515; 3-hydroxyacyl-CoA dehydrogenase / enoyl-CoA hydratase / 3-hydroxybutyryl-CoA epimerase / enoyl-CoA isomerase: fadB (ACG1BZ_08195).
3. (S)-3-Hydroxyhexadecanoyl-CoA <=> 3-Oxopalmitoyl-CoA. (S)-3-Hydroxyhexadecanoyl-CoA + NAD+ <=> 3-Oxopalmitoyl-CoA + NADH + H+ (R04737, EC 1.1.1.35). Catalysed by 3-hydroxyacyl-CoA dehydrogenase / enoyl-CoA hydratase / 3-hydroxybutyryl-CoA epimerase: ACG1BZ_21515; 3-hydroxyacyl-CoA dehydrogenase / enoyl-CoA hydratase / 3-hydroxybutyryl-CoA epimerase / enoyl-CoA isomerase: fadB; 3-hydroxyacyl-CoA dehydrogenase: ACG1BZ_13340.
4. 3-Oxopalmitoyl-CoA <=> Tetradecanoyl-CoA + Acetyl-CoA. Tetradecanoyl-CoA + Acetyl-CoA <=> CoA + 3-Oxopalmitoyl-CoA (R03991, EC 2.3.1.16). Catalysed by acetyl-CoA acyltransferase: fadA (ACG1BZ_08200), ACG1BZ_12710.
5. Tetradecanoyl-CoA => trans-Tetradec-2-enoyl-CoA. Tetradecanoyl-CoA + FAD <=> trans-Tetradec-2-enoyl-CoA + FADH2 (R03990, EC 1.3.8.7, 1.3.8.8). Catalysed by acyl-CoA dehydrogenase: ACG1BZ_06520, ACG1BZ_09550, ACG1BZ_09870; long-chain-acyl-CoA dehydrogenase: ACG1BZ_21520.
6. trans-Tetradec-2-enoyl-CoA <=> (S)-3-Hydroxytetradecanoyl-CoA. (S)-3-Hydroxytetradecanoyl-CoA <=> trans-Tetradec-2-enoyl-CoA + H2O (R04740, EC 4.2.1.17). Catalysed by 3-hydroxyacyl-CoA dehydrogenase / enoyl-CoA hydratase / 3-hydroxybutyryl-CoA epimerase: ACG1BZ_21515; 3-hydroxyacyl-CoA dehydrogenase / enoyl-CoA hydratase / 3-hydroxybutyryl-CoA epimerase / enoyl-CoA isomerase: fadB.
7. (S)-3-Hydroxytetradecanoyl-CoA <=> 3-Oxotetradecanoyl-CoA. (S)-3-Hydroxytetradecanoyl-CoA + NAD+ <=> 3-Oxotetradecanoyl-CoA + NADH (R04739, EC 1.1.1.35). Catalysed by 3-hydroxyacyl-CoA dehydrogenase / enoyl-CoA hydratase / 3-hydroxybutyryl-CoA epimerase: ACG1BZ_21515; 3-hydroxyacyl-CoA dehydrogenase / enoyl-CoA hydratase / 3-hydroxybutyryl-CoA epimerase / enoyl-CoA isomerase: fadB; 3-hydroxyacyl-CoA dehydrogenase: ACG1BZ_13340.
8. 3-Oxotetradecanoyl-CoA <=> Lauroyl-CoA + Acetyl-CoA. Lauroyl-CoA + Acetyl-CoA <=> CoA + 3-Oxotetradecanoyl-CoA (R03858, EC 2.3.1.16). Catalysed by acetyl-CoA acyltransferase: fadA, ACG1BZ_12710.
9. Lauroyl-CoA => 2-trans-Dodecenoyl-CoA. Lauroyl-CoA + FAD <=> 2-trans-Dodecenoyl-CoA + FADH2 (R03857, EC 1.3.8.7, 1.3.8.8). Catalysed by acyl-CoA dehydrogenase: ACG1BZ_06520, ACG1BZ_09550, ACG1BZ_09870; long-chain-acyl-CoA dehydrogenase: ACG1BZ_21520.
10. 2-trans-Dodecenoyl-CoA <=> (S)-3-Hydroxydodecanoyl-CoA. (S)-3-Hydroxydodecanoyl-CoA <=> 2-trans-Dodecenoyl-CoA + H2O (R04170, EC 4.2.1.17). Catalysed by 3-hydroxyacyl-CoA dehydrogenase / enoyl-CoA hydratase / 3-hydroxybutyryl-CoA epimerase: ACG1BZ_21515; 3-hydroxyacyl-CoA dehydrogenase / enoyl-CoA hydratase / 3-hydroxybutyryl-CoA epimerase / enoyl-CoA isomerase: fadB.
11. (S)-3-Hydroxydodecanoyl-CoA <=> 3-Oxododecanoyl-CoA. (S)-3-Hydroxydodecanoyl-CoA + NAD+ <=> 3-Oxododecanoyl-CoA + NADH + H+ (R04741, EC 1.1.1.35). Catalysed by 3-hydroxyacyl-CoA dehydrogenase / enoyl-CoA hydratase / 3-hydroxybutyryl-CoA epimerase: ACG1BZ_21515; 3-hydroxyacyl-CoA dehydrogenase / enoyl-CoA hydratase / 3-hydroxybutyryl-CoA epimerase / enoyl-CoA isomerase: fadB; 3-hydroxyacyl-CoA dehydrogenase: ACG1BZ_13340.
12. 3-Oxododecanoyl-CoA <=> Decanoyl-CoA + Acetyl-CoA. Decanoyl-CoA + Acetyl-CoA <=> CoA + 3-Oxododecanoyl-CoA (R04742, EC 2.3.1.16). Catalysed by acetyl-CoA acyltransferase: fadA, ACG1BZ_12710.
13. Decanoyl-CoA => trans-Dec-2-enoyl-CoA. Decanoyl-CoA + FAD <=> trans-Dec-2-enoyl-CoA + FADH2 (R04754, EC 1.3.8.7, 1.3.8.8). Catalysed by acyl-CoA dehydrogenase: ACG1BZ_06520, ACG1BZ_09550, ACG1BZ_09870; long-chain-acyl-CoA dehydrogenase: ACG1BZ_21520.
14. trans-Dec-2-enoyl-CoA <=> (S)-Hydroxydecanoyl-CoA. (S)-Hydroxydecanoyl-CoA <=> trans-Dec-2-enoyl-CoA + H2O (R04744, EC 4.2.1.17). Catalysed by 3-hydroxyacyl-CoA dehydrogenase / enoyl-CoA hydratase / 3-hydroxybutyryl-CoA epimerase: ACG1BZ_21515; 3-hydroxyacyl-CoA dehydrogenase / enoyl-CoA hydratase / 3-hydroxybutyryl-CoA epimerase / enoyl-CoA isomerase: fadB.
15. (S)-Hydroxydecanoyl-CoA <=> 3-Oxodecanoyl-CoA. (S)-Hydroxydecanoyl-CoA + NAD+ <=> 3-Oxodecanoyl-CoA + NADH + H+ (R04743, EC 1.1.1.35). Catalysed by 3-hydroxyacyl-CoA dehydrogenase: ACG1BZ_13340.
16. 3-Oxodecanoyl-CoA <=> Octanoyl-CoA + Acetyl-CoA. Octanoyl-CoA + Acetyl-CoA <=> CoA + 3-Oxodecanoyl-CoA (R03778, EC 2.3.1.16). Catalysed by acetyl-CoA acyltransferase: fadA, ACG1BZ_12710.
17. Octanoyl-CoA => trans-Oct-2-enoyl-CoA. Octanoyl-CoA + FAD <=> trans-Oct-2-enoyl-CoA + FADH2 (R03777, EC 1.3.8.7, 1.3.8.8). Catalysed by acyl-CoA dehydrogenase: ACG1BZ_06520, ACG1BZ_09550, ACG1BZ_09870; long-chain-acyl-CoA dehydrogenase: ACG1BZ_21520.
18. trans-Oct-2-enoyl-CoA <=> (S)-3-Hydroxyoctanoyl-CoA. (S)-3-Hydroxyoctanoyl-CoA <=> trans-Oct-2-enoyl-CoA + H2O (R04746, EC 4.2.1.17). Catalysed by 3-hydroxyacyl-CoA dehydrogenase / enoyl-CoA hydratase / 3-hydroxybutyryl-CoA epimerase: ACG1BZ_21515; 3-hydroxyacyl-CoA dehydrogenase / enoyl-CoA hydratase / 3-hydroxybutyryl-CoA epimerase / enoyl-CoA isomerase: fadB.
19. (S)-3-Hydroxyoctanoyl-CoA <=> 3-Oxooctanoyl-CoA. (S)-3-Hydroxyoctanoyl-CoA + NAD+ <=> 3-Oxooctanoyl-CoA + NADH + H+ (R04745, EC 1.1.1.35). Catalysed by 3-hydroxyacyl-CoA dehydrogenase / enoyl-CoA hydratase / 3-hydroxybutyryl-CoA epimerase: ACG1BZ_21515; 3-hydroxyacyl-CoA dehydrogenase / enoyl-CoA hydratase / 3-hydroxybutyryl-CoA epimerase / enoyl-CoA isomerase: fadB; 3-hydroxyacyl-CoA dehydrogenase: ACG1BZ_13340.
20. 3-Oxooctanoyl-CoA <=> Hexanoyl-CoA + Acetyl-CoA. Hexanoyl-CoA + Acetyl-CoA <=> CoA + 3-Oxooctanoyl-CoA (R04747, EC 2.3.1.16). Catalysed by acetyl-CoA acyltransferase: fadA, ACG1BZ_12710.
21. Hexanoyl-CoA => trans-Hex-2-enoyl-CoA. Hexanoyl-CoA + FAD <=> trans-Hex-2-enoyl-CoA + FADH2 (R04751, EC 1.3.8.1, 1.3.8.7, 1.3.8.8). Catalysed by butyryl-CoA dehydrogenase: ACG1BZ_09470; acyl-CoA dehydrogenase: ACG1BZ_06520, ACG1BZ_09550, ACG1BZ_09870; long-chain-acyl-CoA dehydrogenase: ACG1BZ_21520.
22. trans-Hex-2-enoyl-CoA <=> (S)-Hydroxyhexanoyl-CoA. (S)-Hydroxyhexanoyl-CoA <=> trans-Hex-2-enoyl-CoA + H2O (R04749, EC 4.2.1.17). Catalysed by 3-hydroxyacyl-CoA dehydrogenase / enoyl-CoA hydratase / 3-hydroxybutyryl-CoA epimerase: ACG1BZ_21515; 3-hydroxyacyl-CoA dehydrogenase / enoyl-CoA hydratase / 3-hydroxybutyryl-CoA epimerase / enoyl-CoA isomerase: fadB.
23. (S)-Hydroxyhexanoyl-CoA <=> 3-Oxohexanoyl-CoA. (S)-Hydroxyhexanoyl-CoA + NAD+ <=> 3-Oxohexanoyl-CoA + NADH + H+ (R04748, EC 1.1.1.35). Catalysed by 3-hydroxyacyl-CoA dehydrogenase / enoyl-CoA hydratase / 3-hydroxybutyryl-CoA epimerase: ACG1BZ_21515; 3-hydroxyacyl-CoA dehydrogenase / enoyl-CoA hydratase / 3-hydroxybutyryl-CoA epimerase / enoyl-CoA isomerase: fadB; 3-hydroxyacyl-CoA dehydrogenase: ACG1BZ_13340.
24. 3-Oxohexanoyl-CoA <=> Butanoyl-CoA + Acetyl-CoA. Acetyl-CoA + Butanoyl-CoA <=> CoA + 3-Oxohexanoyl-CoA (R01177, EC 2.3.1.16, 2.3.1.9). Catalysed by acetyl-CoA C-acetyltransferase: ACG1BZ_18035, ACG1BZ_21510; acetyl-CoA acyltransferase: fadA, ACG1BZ_12710.
25. Butanoyl-CoA => Crotonoyl-CoA. Butanoyl-CoA + FAD <=> FADH2 + Crotonoyl-CoA (R01175, EC 1.3.8.1, 1.3.8.7). Catalysed by butyryl-CoA dehydrogenase: ACG1BZ_09470; acyl-CoA dehydrogenase: ACG1BZ_06520, ACG1BZ_09550, ACG1BZ_09870.
26. Crotonoyl-CoA <=> (S)-3-Hydroxybutanoyl-CoA. (S)-3-Hydroxybutanoyl-CoA <=> Crotonoyl-CoA + H2O (R03026, EC 4.2.1.17). Catalysed by 3-hydroxyacyl-CoA dehydrogenase / enoyl-CoA hydratase / 3-hydroxybutyryl-CoA epimerase: ACG1BZ_21515; 3-hydroxyacyl-CoA dehydrogenase / enoyl-CoA hydratase / 3-hydroxybutyryl-CoA epimerase / enoyl-CoA isomerase: fadB.
27. (S)-3-Hydroxybutanoyl-CoA <=> Acetoacetyl-CoA. (S)-3-Hydroxybutanoyl-CoA + NAD+ <=> Acetoacetyl-CoA + NADH + H+ (R01975, EC 1.1.1.35). Catalysed by 3-hydroxyacyl-CoA dehydrogenase / enoyl-CoA hydratase / 3-hydroxybutyryl-CoA epimerase: ACG1BZ_21515; 3-hydroxyacyl-CoA dehydrogenase / enoyl-CoA hydratase / 3-hydroxybutyryl-CoA epimerase / enoyl-CoA isomerase: fadB; 3-hydroxyacyl-CoA dehydrogenase: ACG1BZ_13340.
28. Acetoacetyl-CoA <=> Acetyl-CoA. 2 Acetyl-CoA <=> CoA + Acetoacetyl-CoA (R00238, EC 2.3.1.16, 2.3.1.9). Catalysed by acetyl-CoA C-acetyltransferase: ACG1BZ_18035, ACG1BZ_21510; acetyl-CoA acyltransferase: fadA, ACG1BZ_12710.

Further reactions:
  Hexadecanoic acid <=> Palmitoyl-CoA. ATP + Hexadecanoic acid + CoA <=> AMP + Palmitoyl-CoA + Diphosphate (R01280, EC 6.2.1.3). Catalysed by long-chain-fatty-acid---CoA ligase: ACG1BZ_08045, ACG1BZ_18715.
  (S)-3-Hydroxybutanoyl-CoA <=> (R)-3-Hydroxybutanoyl-CoA (R03276, EC 5.1.2.3). Catalysed by 3-hydroxyacyl-CoA dehydrogenase / enoyl-CoA hydratase / 3-hydroxybutyryl-CoA epimerase: ACG1BZ_21515; 3-hydroxyacyl-CoA dehydrogenase / enoyl-CoA hydratase / 3-hydroxybutyryl-CoA epimerase / enoyl-CoA isomerase: fadB.
  Glutaryl-CoA => Crotonoyl-CoA. Glutaryl-CoA + FAD <=> FADH2 + Crotonoyl-CoA + CO2 (R02487, EC 1.3.8.6). Catalysed by glutaryl-CoA dehydrogenase: ACG1BZ_13850.
  cis,cis-3,6-Dodecadienoyl-CoA <=> trans,cis-Lauro-2,6-dienoyl-CoA (R04756, EC 5.3.3.8). Catalysed by 3-hydroxyacyl-CoA dehydrogenase / enoyl-CoA hydratase / 3-hydroxybutyryl-CoA epimerase / enoyl-CoA isomerase: fadB.
  Primary alcohol <=> Aldehyde. Primary alcohol + NAD+ <=> Aldehyde + NADH + H+ (R00623, EC 1.1.1.1). Catalysed by S-(hydroxymethyl)glutathione dehydrogenase / alcohol dehydrogenase: ACG1BZ_12495, ACG1BZ_19950.
  Aldehyde <=> Fatty acid. Aldehyde + NAD+ + H2O <=> Fatty acid + NADH + H+ (R00631, EC 1.2.1.3). Catalysed by aldehyde dehydrogenase (NAD+): ACG1BZ_05380, ACG1BZ_07180.
  Oxidized rubredoxin => Reduced rubredoxin. 2 Reduced rubredoxin + NAD+ + H+ <=> 2 Oxidized rubredoxin + NADH (R02000, EC 1.18.1.1). Catalysed by rubredoxin---NAD+ reductase: ACG1BZ_18660.

Modules complete in this genome:
  beta-Oxidation, acyl-CoA synthesis (M00086)
  beta-Oxidation (M00087)
